One subsystem of results_no_weight_file (opencobra/cobratoolbox), a genome-scale metabolic model of Escherichia coli str. K-12 substr. MG1655: 12 reactions.
The model file names no subsystems; reactions are grouped by the subsystem or pathway that their identifiers have in BiGG, VMH, KEGG or MetaCyc, so a group may be only a fragment of its pathway.

1. 2-dehydro-D-gluconate:NADP+ 2-oxidoreductase
   NADP+ + 2-Dehydro-L-gulonate ⇌ H+ + NADPH + 2,5-diketo-D-gluconate  (cytosol)

2. 2,5-diketo-D-gluconate reductase
   NADP+ + L-Sorbosonate ⇌ H+ + NADPH + 2,5-diketo-D-gluconate  (cytosol)

3. 2,5-diketo-D-gluconate reductase (NADPH)
   5-Dehydro-D-gluconate + NADP+ ⇌ H+ + NADPH + 2,5-diketo-D-gluconate  (cytosol)

4. 2-dehydro-L-gulonate reductase (NADPH)
   idon-L + NADP+ ⇌ H+ + NADPH + L-Sorbosonate  (cytosol)

5. 2-dehydro-D-gluconate:NADP+ 2-oxidoreductase
   NADP+ + 2-Dehydro-L-gulonate ⇌ H+ + NADPH + 2,5-diketo-D-gluconate  (extracellular space)

6. 2,5-diketo-D-gluconate reductase
   NADP+ + L-Sorbosonate ⇌ H+ + NADPH + 2,5-diketo-D-gluconate  (extracellular space)

7. 2,5-diketo-D-gluconate reductase (NADPH)
   5-Dehydro-D-gluconate + NADP+ ⇌ H+ + NADPH + 2,5-diketo-D-gluconate  (extracellular space)

8. 2-dehydro-L-gulonate reductase (NADPH)
   idon-L + NADP+ ⇌ H+ + NADPH + L-Sorbosonate  (extracellular space)

9. 2-dehydro-D-gluconate:NADP+ 2-oxidoreductase
   NADP+ + 2-Dehydro-L-gulonate ⇌ H+ + NADPH + 2,5-diketo-D-gluconate  (periplasm)

10. 2,5-diketo-D-gluconate reductase
   NADP+ + L-Sorbosonate ⇌ H+ + NADPH + 2,5-diketo-D-gluconate  (periplasm)

11. 2,5-diketo-D-gluconate reductase (NADPH)
   5-Dehydro-D-gluconate + NADP+ ⇌ H+ + NADPH + 2,5-diketo-D-gluconate  (periplasm)

12. 2-dehydro-L-gulonate reductase (NADPH)
   idon-L + NADP+ ⇌ H+ + NADPH + L-Sorbosonate  (periplasm)

Subsystem: ketogluconate metabolism